A KEGG organism pathway
Organism: Antrostomus carolinensis (chuck-will's-widow) (Eukaryotes > Animals > Birds > other Neoaves)
Genes are placed on KEGG's reference pathway by orthology. The organism may not use every step.
Only part of this genome's gene assignments is listed here.

[Reaction sequence 1 (genes listed for only part of it)]
(1) 4-Hydroxybenzoate + all-trans-Polyprenyl diphosphate => 4-Hydroxy-3-polyprenylbenzoate. all-trans-Polyprenyl diphosphate + 4-Hydroxybenzoate <=> 4-Hydroxy-3-polyprenylbenzoate + Diphosphate (R05000, EC 2.5.1.39). Catalysed by 4-hydroxybenzoate polyprenyltransferase: COQ2 (104525777).
(2) 4-Hydroxy-3-polyprenylbenzoate => 3,4-Dihydroxy-5-polyprenylbenzoate. 4-Hydroxy-3-polyprenylbenzoate + 2 Reduced [2Fe-2S] ferredoxin + Oxygen + 2 H+ <=> 3,4-Dihydroxy-5-polyprenylbenzoate + 2 Oxidized [2Fe-2S] ferredoxin + H2O (R08770, EC 1.14.15.45). Catalysed by 4-hydroxy-3-polyprenylbenzoate 5-hydroxylase / 2-methoxy-6-polyprenylphenol 4-hydroxylase: COQ6 (104518421).
(3) 3,4-Dihydroxy-5-polyprenylbenzoate => 3-Methoxy-4-hydroxy-5-polyprenylbenzoate. 3,4-Dihydroxy-5-polyprenylbenzoate + S-Adenosyl-L-methionine <=> 3-Methoxy-4-hydroxy-5-polyprenylbenzoate + S-Adenosyl-L-homocysteine (R08771, EC 2.1.1.114). Catalysed by polyprenyldihydroxybenzoate methyltransferase / 3-demethylubiquinol 3-O-methyltransferase: COQ3 (104519351).
(4) 3-Methoxy-4-hydroxy-5-polyprenylbenzoate => 2-Polyprenyl-6-methoxyphenol. 3-Methoxy-4-hydroxy-5-polyprenylbenzoate <=> 2-Polyprenyl-6-methoxyphenol + CO2 (R08772, EC 4.1.1.130). Catalysed by 4-hydroxy-3-methoxy-5-polyprenylbenzoate decarboxylase: COQ4 (104530198).
(5) 2-Polyprenyl-6-methoxyphenol => 2-Methoxy-6-all-trans-polyprenyl-1,4-benzoquinol. 2-Polyprenyl-6-methoxyphenol + 2 Reduced [2Fe-2S] ferredoxin + Oxygen + 2 H+ <=> 2-Methoxy-6-all-trans-polyprenyl-1,4-benzoquinol + 2 Oxidized [2Fe-2S] ferredoxin + H2O (R13426, EC 1.14.15.46). Catalysed by 4-hydroxy-3-polyprenylbenzoate 5-hydroxylase / 2-methoxy-6-polyprenylphenol 4-hydroxylase: COQ6.
(6) 2-Methoxy-6-all-trans-polyprenyl-1,4-benzoquinol => 5-Methoxy-2-methyl-3-(all-trans-polyprenyl)benzene-1,4-diol. S-Adenosyl-L-methionine + 2-Methoxy-6-all-trans-polyprenyl-1,4-benzoquinol <=> S-Adenosyl-L-homocysteine + 5-Methoxy-2-methyl-3-(all-trans-polyprenyl)benzene-1,4-diol (R09737, EC 2.1.1.201). Catalysed by 2-methoxy-6-polyprenyl-1,4-benzoquinol methylase: COQ5 (104518937).
(7) 5-Methoxy-2-methyl-3-(all-trans-polyprenyl)benzene-1,4-diol => 2-Polyprenyl-3-methyl-6-methoxy-1,4-benzoquinone. Reaction R13456.
(8) 2-Polyprenyl-3-methyl-6-methoxy-1,4-benzoquinone => 2-Polyprenyl-3-methyl-5-hydroxy-6-methoxy-1,4-benzoquinone. 2-Polyprenyl-3-methyl-6-methoxy-1,4-benzoquinone + NADH + Oxygen <=> 2-Polyprenyl-3-methyl-5-hydroxy-6-methoxy-1,4-benzoquinone + NAD+ + H2O (R13408, EC 1.14.13.253). Catalysed by 3-demethoxyubiquinone 3-hydroxylase (NADH): COQ7 (104518865).
(9) 2-Polyprenyl-3-methyl-5-hydroxy-6-methoxy-1,4-benzoquinone => Ubiquinone. 2-Polyprenyl-3-methyl-5-hydroxy-6-methoxy-1,4-benzoquinone + S-Adenosyl-L-methionine <=> Ubiquinone + S-Adenosyl-L-homocysteine (R08781, EC 2.1.1.64). Catalysed by polyprenyldihydroxybenzoate methyltransferase / 3-demethylubiquinol 3-O-methyltransferase: COQ3.

[Reaction sequence 2]
(1) D-Glucose 1-phosphate => UDP-glucose. UTP + D-Glucose 1-phosphate <=> Diphosphate + UDP-glucose (R00289, EC 2.7.7.9). Catalysed by UTP--glucose-1-phosphate uridylyltransferase: UGP2 (104532605).
(2) UDP-glucose => UDP-glucuronate. UDP-glucose + H2O + 2 NAD+ <=> UDP-glucuronate + 2 NADH + 2 H+ (R00286, EC 1.1.1.22). Catalysed by UDPglucose 6-dehydrogenase: UGDH (104525480).
(3) UDP-glucuronate => beta-D-Glucuronoside. UDP-glucuronate + ROH <=> UDP + beta-D-Glucuronoside (R01383, EC 2.4.1.17). Catalysed by glucuronosyltransferase: 104520268, 104520317, 104521567, 104527943, 114818829.
(4) beta-D-Glucuronoside => D-Glucuronate. H2O + beta-D-Glucuronoside <=> D-Glucuronate + Alcohol (R01478, EC 3.2.1.31). Catalysed by beta-glucuronidase: GUSB (104522467).
(5) D-Glucuronate => L-Gulonate. L-Gulonate + NADP+ <=> D-Glucuronate + NADPH + H+ (R01481, EC 1.1.1.2). Catalysed by alcohol dehydrogenase (NADP+): AKR1A1 (104528055).
(6) L-Gulonate => L-Gulono-1,4-lactone. L-Gulono-1,4-lactone + H2O <=> L-Gulonate (R02933, EC 3.1.1.17). Catalysed by gluconolactonase: 104523587, 104523589.
(7) L-Gulono-1,4-lactone => Ascorbate. L-Gulono-1,4-lactone + Oxygen <=> L-xylo-Hexulonolactone + Hydrogen peroxide (R03184, EC 1.1.3.8). Catalysed by L-gulonolactone oxidase: 104518975. Then: Ascorbate <=> L-xylo-Hexulonolactone (R00647). Non-enzymatic. Alternatively: L-Gulono-1,4-lactone + Oxygen <=> Ascorbate + Hydrogen peroxide (R10053, EC 1.1.3.8). Catalysed by L-gulonolactone oxidase: 104518975.

[Reaction sequence 3]
(1) UMP <=> UDP. ATP + UMP <=> ADP + UDP (R00158, EC 2.7.4.14). Catalysed by UMP-CMP kinase: CMPK1 (104521709); UMP-CMP kinase 2, mitochondrial: CMPK2 (104527085).
(2) UDP <=> UTP. ATP + UDP <=> ADP + UTP (R00156, EC 2.7.4.6). Catalysed by nucleoside-diphosphate kinase: 104517995, 104519950, 104522821, NME7 (104526742), NME6 (104526879); adenylate/nucleoside-diphosphate kinase: AK9 (104520906).
(3) UTP => CTP. ATP + UTP + Ammonia <=> ADP + Orthophosphate + CTP (R00571, EC 6.3.4.2). Catalysed by CTP synthase: 104522043, CTPS1 (104524383). Alternatively: ATP + UTP + L-Glutamine + H2O <=> ADP + Orthophosphate + CTP + L-Glutamate (R00573, EC 6.3.4.2). Catalysed by CTP synthase: 104522043, CTPS1.
(4) CTP <=> CDP. ATP + CDP <=> ADP + CTP (R00570, EC 2.7.4.6). Catalysed by nucleoside-diphosphate kinase: 104517995, 104519950, 104522821, NME7, NME6; adenylate/nucleoside-diphosphate kinase: AK9.

[Reaction sequence 4]
(1) Tetrahydrofolate => 5,10-Methylenetetrahydrofolate. 5,10-Methylenetetrahydrofolate + Glycine + H2O <=> Tetrahydrofolate + L-Serine (R00945, EC 2.1.2.1). Catalysed by glycine hydroxymethyltransferase: SHMT1 (104521283), 104523857.
(2) 5,10-Methylenetetrahydrofolate <=> 5,10-Methenyltetrahydrofolate. 5,10-Methylenetetrahydrofolate + NADP+ <=> 5,10-Methenyltetrahydrofolate + NADPH (R01220, EC 1.5.1.5). Catalysed by methylenetetrahydrofolate dehydrogenase (NADP+) / methenyltetrahydrofolate cyclohydrolase / formyltetrahydrofolate synthetase: MTHFD1 (104528081). Alternatively: 5,10-Methylenetetrahydrofolate + NAD+ <=> 5,10-Methenyltetrahydrofolate + NADH (R01218, EC 1.5.1.15). Catalysed by methylenetetrahydrofolate dehydrogenase(NAD+) / 5,10-methenyltetrahydrofolate cyclohydrolase: 104518821, MTHFD2L (104526815).
(3) 5,10-Methenyltetrahydrofolate <=> 10-Formyltetrahydrofolate. 5,10-Methenyltetrahydrofolate + H2O <=> 10-Formyltetrahydrofolate + H+ (R01655, EC 3.5.4.9). Catalysed by methylenetetrahydrofolate dehydrogenase (NADP+) / methenyltetrahydrofolate cyclohydrolase / formyltetrahydrofolate synthetase: MTHFD1; methylenetetrahydrofolate dehydrogenase(NAD+) / 5,10-methenyltetrahydrofolate cyclohydrolase: 104518821, MTHFD2L.
(4) 10-Formyltetrahydrofolate => Tetrahydrofolate. Tetrahydrofolate + Formate + ATP <=> ADP + Orthophosphate + 10-Formyltetrahydrofolate (R00943, EC 6.3.4.3). Catalysed by methylenetetrahydrofolate dehydrogenase (NADP+) / methenyltetrahydrofolate cyclohydrolase / formyltetrahydrofolate synthetase: MTHFD1; monofunctional C1-tetrahydrofolate synthase, mitochondrial: 104529901.

[Reaction sequence 5]
(1) IMP => N6-(1,2-Dicarboxyethyl)-AMP. GTP + IMP + L-Aspartate <=> GDP + Orthophosphate + N6-(1,2-Dicarboxyethyl)-AMP (R01135, EC 6.3.4.4). Catalysed by adenylosuccinate synthase: ADSS1 (104518874).
(2) N6-(1,2-Dicarboxyethyl)-AMP => AMP. N6-(1,2-Dicarboxyethyl)-AMP <=> Fumarate + AMP (R01083, EC 4.3.2.2). Catalysed by adenylosuccinate lyase: ADSL (104525078).
(3) AMP => ADP. ATP + AMP <=> 2 ADP (R00127, EC 2.7.4.3). Catalysed by adenylate kinase: AK4 (104519656), AK7 (104520203), AK1 (104523431), AK2 (104525158), AK8 (104529514), AK5 (104529969); adenylate kinase: AK6 (104518504); adenylate/nucleoside-diphosphate kinase: AK9.
(4) ADP => ATP. ATP + NDP <=> ADP + Nucleoside triphosphate (R00331, EC 2.7.4.6). Catalysed by nucleoside-diphosphate kinase: 104517995, 104519950, 104522821, NME7, NME6; adenylate/nucleoside-diphosphate kinase: AK9.

[Reaction sequence 6]
(1) L-Glutamate => gamma-L-Glutamyl-L-cysteine. ATP + L-Glutamate + L-Cysteine <=> ADP + Orthophosphate + gamma-L-Glutamyl-L-cysteine (R00894, EC 6.3.2.2). Catalysed by glutamate---cysteine ligase catalytic subunit: GCLC (104527062); glutamate---cysteine ligase regulatory subunit: GCLM (104519311).
(2) gamma-L-Glutamyl-L-cysteine => Glutathione. ATP + gamma-L-Glutamyl-L-cysteine + Glycine <=> ADP + Orthophosphate + Glutathione (R00497, EC 6.3.2.3). Catalysed by glutathione synthase: GSS (104525885).

[Reaction sequence 7 (genes listed for only part of it)]
(1) L-Glutamate => L-Glutamyl-tRNA(Glu). tRNA(Glu) + L-Glutamate + ATP <=> L-Glutamyl-tRNA(Glu) + Diphosphate + AMP (R05578, EC 6.1.1.17). Catalysed by glutamyl-tRNA synthetase: EARS2 (104522750); bifunctional glutamyl/prolyl-tRNA synthetase: EPRS1 (104531448).
(2) L-Glutamyl-tRNA(Glu) => (S)-4-Amino-5-oxopentanoate. Reaction R04109.
(3) (S)-4-Amino-5-oxopentanoate => 5-Aminolevulinate. Reaction R02272.
(4) 5-Aminolevulinate => Porphobilinogen. 2 5-Aminolevulinate <=> Porphobilinogen + 2 H2O (R00036, EC 4.2.1.24). Catalysed by porphobilinogen synthase: ALAD (104531574).
(5) Porphobilinogen => Hydroxymethylbilane. 4 Porphobilinogen + H2O <=> Hydroxymethylbilane + 4 Ammonia (R00084, EC 2.5.1.61). Catalysed by hydroxymethylbilane synthase: HMBS (104518574).
(6) Hydroxymethylbilane => Uroporphyrinogen III. Hydroxymethylbilane <=> Uroporphyrinogen III + H2O (R03165, EC 4.2.1.75). Catalysed by uroporphyrinogen-III synthase: UROS (104525779).
(7) Uroporphyrinogen III => Coproporphyrinogen III. Uroporphyrinogen III <=> Coproporphyrinogen III + 4 CO2 (R03197, EC 4.1.1.37). Catalysed by uroporphyrinogen decarboxylase: UROD (104532103).
(8) Coproporphyrinogen III => Protoporphyrinogen IX. Coproporphyrinogen III + Oxygen <=> Protoporphyrinogen IX + 2 CO2 + 2 H2O (R03220, EC 1.3.3.3). Catalysed by coproporphyrinogen III oxidase: CPOX (104519065).
(9) Protoporphyrinogen IX => Protoporphyrin. Reaction R03222 or R09489 or R12605.
(10) Protoporphyrin => Heme. Protoporphyrin + Fe2+ <=> Heme + 2 H+ (R00310, EC 4.98.1.1). Catalysed by protoporphyrin/coproporphyrin ferrochelatase: FECH (104522223).

[Reaction sequence 8 (genes listed for only part of it)]
(1) L-Tryptophan => L-Formylkynurenine. L-Tryptophan + Oxygen <=> L-Formylkynurenine (R00678, EC 1.13.11.11, 1.13.11.52). Catalysed by tryptophan 2,3-dioxygenase: TDO2 (104524877); indoleamine 2,3-dioxygenase: 104531226.
(2) L-Formylkynurenine => L-Kynurenine. Reaction R01959.
(3) L-Kynurenine => 3-Hydroxy-L-kynurenine. L-Kynurenine + Oxygen + NADPH + H+ <=> 3-Hydroxy-L-kynurenine + NADP+ + H2O (R01960, EC 1.14.13.9). Catalysed by kynurenine 3-monooxygenase: KMO (104532153).
(4) 3-Hydroxy-L-kynurenine => 3-Hydroxyanthranilate. 3-Hydroxy-L-kynurenine + H2O <=> 3-Hydroxyanthranilate + L-Alanine (R02668, EC 3.7.1.3). Catalysed by kynureninase: KYNU (104521068).
(5) 3-Hydroxyanthranilate => 2-Amino-3-carboxymuconate semialdehyde. 3-Hydroxyanthranilate + Oxygen <=> 2-Amino-3-carboxymuconate semialdehyde (R02665, EC 1.13.11.6). Catalysed by 3-hydroxyanthranilate 3,4-dioxygenase: HAAO (104527268).
(6) 2-Amino-3-carboxymuconate semialdehyde => Quinolinate. Quinolinate + H2O <=> 2-Amino-3-carboxymuconate semialdehyde (R04293). Non-enzymatic.
(7) Quinolinate => Nicotinate D-ribonucleotide. Reaction R03348.
(8) Nicotinate D-ribonucleotide => Deamino-NAD+. ATP + Nicotinate D-ribonucleotide <=> Diphosphate + Deamino-NAD+ (R03005, EC 2.7.7.1, 2.7.7.18). Catalysed by nicotinamide mononucleotide adenylyltransferase: NMNAT1 (104518003), NMNAT2 (104523096), 104530360.
(9) Deamino-NAD+ => NAD+. ATP + Deamino-NAD+ + L-Glutamine + H2O <=> AMP + Diphosphate + NAD+ + L-Glutamate (R00257, EC 6.3.5.1). Catalysed by NAD+ synthase (glutamine-hydrolysing): NADSYN1 (104524634).

[Reaction sequence 9 (genes listed for only part of it)]
(1) GTP => (8S)-3',8-Cyclo-7,8-dihydroguanosine 5'-triphosphate. GTP + S-Adenosyl-L-methionine + Reduced acceptor <=> (8S)-3',8-Cyclo-7,8-dihydroguanosine 5'-triphosphate + 5'-Deoxyadenosine + L-Methionine + Acceptor (R09394, EC 4.1.99.22). Catalysed by GTP 3',8-cyclase / cyclic pyranopterin monophosphate synthase: MOCS1 (104527816).
(2) (8S)-3',8-Cyclo-7,8-dihydroguanosine 5'-triphosphate => Precursor Z. (8S)-3',8-Cyclo-7,8-dihydroguanosine 5'-triphosphate + H2O <=> Precursor Z + Diphosphate (R11372, EC 4.6.1.17). Catalysed by GTP 3',8-cyclase / cyclic pyranopterin monophosphate synthase: MOCS1.
(3) Precursor Z => Molybdopterin. Precursor Z + 2 Thiocarboxy-[sulfur-carrier protein] <=> Molybdopterin + 2 Sulfur-carrier protein (R09395, EC 2.8.1.12). Catalysed by molybdopterin synthase catalytic subunit: 104522473.
(4) Molybdopterin => Adenylated molybdopterin. Reaction R09726.
(5) Adenylated molybdopterin => Molybdoenzyme molybdenum cofactor. Reaction R09735.

[Further reactions]
  Malonyl-[acp] methyl ester => 3-Ketoglutaryl-[acp] methyl ester. Malonyl-[acp] methyl ester + Malonyl-[acyl-carrier protein] <=> 3-Ketoglutaryl-[acp] methyl ester + CO2 + Acyl-carrier protein (R10115, EC 2.3.1.179). Catalysed by 3-oxoacyl-[acyl-carrier-protein] synthase II: OXSM (104519328).
  Glutaryl-[acp] methyl ester => 3-Ketopimeloyl-[acp] methyl ester. Glutaryl-[acp] methyl ester + Malonyl-[acyl-carrier protein] <=> 3-Ketopimeloyl-[acp] methyl ester + CO2 + Acyl-carrier protein (R10119, EC 2.3.1.179). Catalysed by 3-oxoacyl-[acyl-carrier-protein] synthase II: OXSM.
  Riboflavin => FMN. ATP + Riboflavin <=> ADP + FMN (R00549, EC 2.7.1.26). Catalysed by riboflavin kinase: RFK (104524539).
  5-Methoxy-2-methyl-3-(all-trans-polyprenyl)benzene-1,4-diol => 3-Demethylubiquinol. 5-Methoxy-2-methyl-3-(all-trans-polyprenyl)benzene-1,4-diol + Reduced acceptor + Oxygen <=> 3-Demethylubiquinol + Acceptor + H2O (R12067, EC 1.14.99.60). Catalysed by 3-demethoxyubiquinol 3-hydroxylase: COQ7.
  Cob(II)yrinate a,c diamide => Adenosyl cobyrinate a,c diamide. 2 ATP + 2 Cob(II)yrinate a,c diamide + [Reduced NADPH---hemoprotein reductase] <=> 2 Triphosphate + 2 Adenosyl cobyrinate a,c diamide + [Oxidized NADPH---hemoprotein reductase] (R12184, EC 2.5.1.17). Catalysed by cob(I)alamin adenosyltransferase: MMAB (104532184).
  Coproporphyrin III => Fe-coproporphyrin III. Fe-coproporphyrin III + 2 H+ <=> Coproporphyrin III + Fe2+ (R11329, EC 4.99.1.9). Catalysed by protoporphyrin/coproporphyrin ferrochelatase: FECH.
  D-Fructose 6-phosphate => D-Mannose 6-phosphate. D-Mannose 6-phosphate <=> D-Fructose 6-phosphate (R00772, EC 5.3.1.8). Catalysed by mannose-6-phosphate isomerase: MPI (104528406).
  D-Mannose 6-phosphate <=> D-Mannose 1-phosphate (R01818, EC 5.4.2.8). Catalysed by phosphomannomutase: PMM1 (104522768), PMM2 (104525980).
  Glycine => 5-Aminolevulinate. Succinyl-CoA + Glycine <=> 5-Aminolevulinate + CoA + CO2 (R00830, EC 2.3.1.37). Catalysed by 5-aminolevulinate synthase: ALAS1 (104523112).
  2-Oxo-3-hydroxy-4-phosphobutanoate <=> O-Phospho-4-hydroxy-L-threonine. O-Phospho-4-hydroxy-L-threonine + 2-Oxoglutarate <=> 2-Oxo-3-hydroxy-4-phosphobutanoate + L-Glutamate (R05085, EC 2.6.1.52). Catalysed by phosphoserine aminotransferase: PSAT1 (104526970).
  (R)-4'-Phosphopantothenoyl-L-cysteine => Pantetheine 4'-phosphate. (R)-4'-Phosphopantothenoyl-L-cysteine <=> Pantetheine 4'-phosphate + CO2 (R03269, EC 4.1.1.36). Catalysed by phosphopantothenoylcysteine decarboxylase: PPCDC (104518201).
  Thiamin monophosphate => Thiamine. Thiamin monophosphate + H2O <=> Thiamine + Orthophosphate (R02135, EC 3.1.3.1). Catalysed by alkaline phosphatase: 104521343, 104525150.
  (S)-Dihydroorotate => Orotate. (S)-Dihydroorotate + Quinone <=> Orotate + Hydroquinone (R01868, EC 1.3.5.2). Catalysed by dihydroorotate dehydrogenase: DHODH (104527953).
  Orotate + 5-Phospho-alpha-D-ribose 1-diphosphate => Orotidine 5'-phosphate. Orotidine 5'-phosphate + Diphosphate <=> Orotate + 5-Phospho-alpha-D-ribose 1-diphosphate (R01870, EC 2.4.2.10). Catalysed by uridine monophosphate synthetase: UMPS (104527443).
  Orotidine 5'-phosphate => UMP. Orotidine 5'-phosphate <=> UMP + CO2 (R00965, EC 4.1.1.23). Catalysed by uridine monophosphate synthetase: UMPS.
  L-Valine <=> 3-Methyl-2-oxobutanoic acid. L-Valine + 2-Oxoglutarate <=> 3-Methyl-2-oxobutanoic acid + L-Glutamate (R01214, EC 2.6.1.42). Catalysed by branched-chain amino acid aminotransferase: 104519399.
  Pantothenate => D-4'-Phosphopantothenate. ATP + Pantothenate <=> ADP + D-4'-Phosphopantothenate (R03018, EC 2.7.1.33). Catalysed by type II pantothenate kinase: PANK3 (104521003), 104523126, PANK1 (104528621).
  3-Aminopropanal => beta-Alanine. 3-Aminopropanal + NAD+ + H2O <=> beta-Alanine + NADH + H+ (R00904, EC 1.2.1.3). Catalysed by aldehyde dehydrogenase (NAD+): ALDH2 (104521717), ALDH3A2 (104522050).
  Octanoyl-[acp] => [Lipoyl-carrier protein E2]-N6-octanoyl-L-lysine. Octanoyl-[acp] + Lipoyl-carrier protein E2 <=> [Lipoyl-carrier protein E2]-N6-octanoyl-L-lysine + Acyl-carrier protein (R12427, EC 2.3.1.181). Catalysed by lipoyltransferase 1: LIPT1 (104527557).
  Dihydrolipoylprotein => Enzyme N6-(dihydrolipoyl)lysine. Dihydrolipoylprotein + Lipoyl-carrier protein E2 <=> Glycine cleavage system H + Enzyme N6-(dihydrolipoyl)lysine (R12432, EC 2.3.1.204). Catalysed by lipoyltransferase 1: LIPT1.
  7,8-Dihydroneopterin 3'-triphosphate => 7,8-Dihydroneopterin. 7,8-Dihydroneopterin 3'-triphosphate + 3 H2O <=> 7,8-Dihydroneopterin + 3 Orthophosphate (R04620, EC 3.1.3.1). Catalysed by alkaline phosphatase: 104521343, 104525150.
  Vitamin K1 epoxide => Phylloquinone. Phylloquinone + Oxidized dithiothreitol + H2O <=> Vitamin K1 epoxide + Dithiothreitol (R03511, EC 1.17.4.4). Catalysed by vitamin-K-epoxide reductase (warfarin-sensitive): VKORC1L1 (104522469).
  Heme => Heme O. Heme + H2O + trans,trans-Farnesyl diphosphate <=> Heme O + Diphosphate (R07411, EC 2.5.1.141). Catalysed by heme o synthase: COX10 (104523599).
  Heme O => Heme A. Heme O + H2O + 2 Acceptor <=> Heme A + 2 Reduced acceptor (R07412, EC 1.17.99.9). Catalysed by heme a synthase: COX15 (104517681).
  7,8-Dihydroneopterin 3'-triphosphate => 6-Pyruvoyltetrahydropterin. 7,8-Dihydroneopterin 3'-triphosphate <=> 6-Pyruvoyltetrahydropterin + Triphosphate (R04286, EC 4.2.3.12). Catalysed by 6-pyruvoyltetrahydropterin/6-carboxytetrahydropterin synthase: PTS (104525022).
  6-Pyruvoyltetrahydropterin => Tetrahydrobiopterin. Tetrahydrobiopterin + 2 NADP+ <=> 6-Pyruvoyltetrahydropterin + 2 NADPH + 2 H+ (R08208, EC 1.1.1.153). Catalysed by sepiapterin reductase: SPR (104517683).
  2,3-Epoxymenaquinone => Menaquinone. 2,3-Epoxymenaquinone + Dithiothreitol <=> Menaquinone + Oxidized dithiothreitol + H2O (R09992, EC 1.17.4.4). Catalysed by vitamin-K-epoxide reductase (warfarin-sensitive): VKORC1L1.
  NAD+ => NADP+. ATP + NAD+ <=> ADP + NADP+ (R00104, EC 2.7.1.23). Catalysed by NAD+ kinase: NADK2 (104519138), NADK (104529403).
  Enzyme N6-(dihydrolipoyl)lysine <=> Enzyme N6-(lipoyl)lysine. Enzyme N6-(dihydrolipoyl)lysine + NAD+ <=> Enzyme N6-(lipoyl)lysine + NADH + H+ (R07618, EC 1.8.1.4). Catalysed by dihydrolipoyl dehydrogenase: DLD (104530936).
  beta-Carotene => Retinal. beta-Carotene + Oxygen <=> 2 Retinal (R00032, EC 1.13.11.63). Catalysed by beta-carotene 15,15'-dioxygenase: BCO1 (104523219).
  Pyridoxal <=> Pyridoxal phosphate. Pyridoxal phosphate + H2O <=> Pyridoxal + Orthophosphate (R00173, EC 3.1.3.74). Catalysed by pyridoxal phosphate phosphatase PHOSPHO2: PHOSPHO2 (104519882).
  Pyridoxal <=> Pyridoxal phosphate. ATP + Pyridoxal <=> ADP + Pyridoxal phosphate (R00174, EC 2.7.1.35). Catalysed by pyridoxine kinase: PDXK (104529570).
  L-Methionine => S-Adenosyl-L-methionine. Orthophosphate + Diphosphate + S-Adenosyl-L-methionine <=> ATP + L-Methionine + H2O (R00177, EC 2.5.1.6). Catalysed by S-adenosylmethionine synthetase: 104517838, 104525929.
  Cob(I)alamin => Cobamide coenzyme. ATP + Cob(I)alamin <=> Triphosphate + Cobamide coenzyme (R01492, EC 2.5.1.17). Catalysed by cob(I)alamin adenosyltransferase: MMAB.
  Pyridoxine <=> Pyridoxine phosphate. ATP + Pyridoxine <=> ADP + Pyridoxine phosphate (R01909, EC 2.7.1.35). Catalysed by pyridoxine kinase: PDXK.
  Pyridoxine <=> Pyridoxine phosphate. Pyridoxine + Orthophosphate <=> Pyridoxine phosphate + H2O (R01911, EC 3.1.3.74). Catalysed by pyridoxal phosphate phosphatase PHOSPHO2: PHOSPHO2.
  Retinol <=> Retinal. Retinol + NAD+ <=> Retinal + NADH + H+ (R02124, EC 1.1.1.105). Catalysed by all-trans-retinol dehydrogenase (NAD+): 104529479.
  3-(4-Hydroxyphenyl)pyruvate => Homogentisate. 3-(4-Hydroxyphenyl)pyruvate + Oxygen <=> Homogentisate + CO2 (R02521, EC 1.13.11.27). Catalysed by 4-hydroxyphenylpyruvate dioxygenase: HPD (104524762).
  L-Cysteine => [Enzyme]-S-sulfanylcysteine. [Enzyme]-cysteine + L-Cysteine <=> [Enzyme]-S-sulfanylcysteine + L-Alanine (R07460, EC 2.8.1.7). Catalysed by cysteine desulfurase: NFS1 (104521354).
  Retinol <=> Retinal. Retinol + NADP+ <=> Retinal + NADPH + H+ (R08379, EC 1.1.1.300). Catalysed by short-chain dehydrogenase/reductase 3: DHRS3 (104529502); retinol dehydrogenase 12: 104520400.
  THF-polyglutamate => Tetrahydrofolate. THF-polyglutamate + (n-1) H2O <=> Tetrahydrofolate + (n-1) L-Glutamate (R04242, EC 3.4.19.9). Catalysed by gamma-glutamyl hydrolase: GGH (104518736).

Name of this pathway: Biosynthesis of cofactors - Antrostomus carolinensis (chuck-will's-widow)
KEGG pathway acar01240
Class: Pathway map

[Modules complete in this genome]
  Ubiquinone biosynthesis, eukaryotes, 4-hydroxybenzoate + polyprenyl-PP => ubiquinone (M00128)
  Ascorbate biosynthesis, animals, glucose-1P => ascorbate (M00129)
  Adenine ribonucleotide biosynthesis, IMP => ADP,ATP (M00049)
  Pyrimidine ribonucleotide biosynthesis, UMP => UDP/UTP,CDP/CTP (M00052)
  C1-unit interconversion, eukaryotes (M00141)
  Glutathione biosynthesis, glutamate => glutathione (M00118)
